# Toluene degradation - Pseudoalteromonas translucida TAC125
KEGG pathway pha00623
Organism: Pseudoalteromonas translucida TAC125 (Prokaryotes > Bacteria > other Gammaproteobacteria > Pseudoalteromonas)
Genes are placed on KEGG's reference pathway by orthology. The organism may not use every step.
Class: Metabolism > Xenobiotics biodegradation and metabolism

Reactions:
3-Chloro-2-methyldienelactone => 3-Chloro-2-methylmaleylacetate. 3-Chloro-2-methyldienelactone + H2O <=> 3-Chloro-2-methylmaleylacetate (R09220, EC 3.1.1.45). Catalysed by carboxymethylenebutenolidase: PSHAa2188.
2-Chloro-5-methyl-cis-dienelactone => 2-Chloro-5-methylmaleylacetate. 2-Chloro-5-methyl-cis-dienelactone + H2O <=> 2-Chloro-5-methylmaleylacetate (R09222, EC 3.1.1.45). Catalysed by carboxymethylenebutenolidase: PSHAa2188.
